Pathway: Fatty acid metabolism - Leuconostoc pseudomesenteroides
KEGG pathway lpse01212
Organism: Leuconostoc pseudomesenteroides (Prokaryotes > Bacteria > Bacilli > Leuconostoc)
The steps and any description are KEGG's general ones. This genome's genes are matched to them by orthology.
Class: Pathway map

Fatty acid biosynthesis, elongation (module M00083, complete in this genome)
1. Acetyl-[acyl-carrier protein] + Malonyl-[acyl-carrier protein] => Acetoacetyl-[acp]. Acetyl-[acyl-carrier protein] + Malonyl-[acyl-carrier protein] <=> Acetoacetyl-[acp] + CO2 + Acyl-carrier protein (R04355, EC 2.3.1.179). Catalysed by 3-oxoacyl-[acyl-carrier-protein] synthase II: fabF (FGL85_00600).
2. Acetoacetyl-[acp] => (3R)-3-Hydroxybutanoyl-[acyl-carrier protein]. (3R)-3-Hydroxybutanoyl-[acyl-carrier protein] + NADP+ <=> Acetoacetyl-[acp] + NADPH + H+ (R04533, EC 1.1.1.100). Catalysed by 3-oxoacyl-[acyl-carrier protein] reductase: FGL85_00605, FGL85_08305.
3. (3R)-3-Hydroxybutanoyl-[acyl-carrier protein] => But-2-enoyl-[acyl-carrier protein]. (3R)-3-Hydroxybutanoyl-[acyl-carrier protein] <=> But-2-enoyl-[acyl-carrier protein] + H2O (R04428, EC 4.2.1.59). Catalysed by 3-hydroxyacyl-[acyl-carrier-protein] dehydratase: fabZ (FGL85_00590), fabZ (FGL85_00635).
4. But-2-enoyl-[acyl-carrier protein] => Butyryl-[acp]. Butyryl-[acp] + NAD+ <=> But-2-enoyl-[acyl-carrier protein] + NADH + H+ (R04429, EC 1.3.1.9). Catalysed by enoyl-[acyl-carrier protein] reductase II: FGL85_00615.
5. Butyryl-[acp] + Malonyl-[acyl-carrier protein] => 3-Oxohexanoyl-[acp]. Butyryl-[acp] + Malonyl-[acyl-carrier protein] <=> 3-Oxohexanoyl-[acp] + CO2 + Acyl-carrier protein (R04952, EC 2.3.1.179). Catalysed by 3-oxoacyl-[acyl-carrier-protein] synthase II: fabF.
6. 3-Oxohexanoyl-[acp] => (3R)-3-Hydroxyhexanoyl-[acyl-carrier protein]. (3R)-3-Hydroxyhexanoyl-[acyl-carrier protein] + NADP+ <=> 3-Oxohexanoyl-[acp] + NADPH + H+ (R04953, EC 1.1.1.100). Catalysed by 3-oxoacyl-[acyl-carrier protein] reductase: FGL85_00605, FGL85_08305.
7. (3R)-3-Hydroxyhexanoyl-[acyl-carrier protein] => trans-Hex-2-enoyl-[acp]. (3R)-3-Hydroxyhexanoyl-[acyl-carrier protein] <=> trans-Hex-2-enoyl-[acp] + H2O (R04954, EC 4.2.1.59). Catalysed by 3-hydroxyacyl-[acyl-carrier-protein] dehydratase: fabZ.
8. trans-Hex-2-enoyl-[acp] => Hexanoyl-[acp]. Hexanoyl-[acp] + NAD+ <=> trans-Hex-2-enoyl-[acp] + NADH + H+ (R04955, EC 1.3.1.9). Catalysed by enoyl-[acyl-carrier protein] reductase II: FGL85_00615.
9. Hexanoyl-[acp] + Malonyl-[acyl-carrier protein] => 3-Oxooctanoyl-[acp]. Hexanoyl-[acp] + Malonyl-[acyl-carrier protein] <=> 3-Oxooctanoyl-[acp] + CO2 + Acyl-carrier protein (R04957, EC 2.3.1.179). Catalysed by 3-oxoacyl-[acyl-carrier-protein] synthase II: fabF.
10. 3-Oxooctanoyl-[acp] => (3R)-3-Hydroxyoctanoyl-[acyl-carrier protein]. (3R)-3-Hydroxyoctanoyl-[acyl-carrier protein] + NADP+ <=> 3-Oxooctanoyl-[acp] + NADPH + H+ (R04536, EC 1.1.1.100). Catalysed by 3-oxoacyl-[acyl-carrier protein] reductase: FGL85_00605, FGL85_08305.
11. (3R)-3-Hydroxyoctanoyl-[acyl-carrier protein] => trans-Oct-2-enoyl-[acp]. (3R)-3-Hydroxyoctanoyl-[acyl-carrier protein] <=> trans-Oct-2-enoyl-[acp] + H2O (R04537, EC 4.2.1.59). Catalysed by 3-hydroxyacyl-[acyl-carrier-protein] dehydratase: fabZ.
12. trans-Oct-2-enoyl-[acp] => Octanoyl-[acp]. Octanoyl-[acp] + NAD+ <=> trans-Oct-2-enoyl-[acp] + NADH + H+ (R04958, EC 1.3.1.9). Catalysed by enoyl-[acyl-carrier protein] reductase II: FGL85_00615.
13. Octanoyl-[acp] + Malonyl-[acyl-carrier protein] => 3-Oxodecanoyl-[acp]. Octanoyl-[acp] + Malonyl-[acyl-carrier protein] <=> 3-Oxodecanoyl-[acp] + CO2 + Acyl-carrier protein (R04960, EC 2.3.1.179). Catalysed by 3-oxoacyl-[acyl-carrier-protein] synthase II: fabF.
14. 3-Oxodecanoyl-[acp] => (3R)-3-Hydroxydecanoyl-[acyl-carrier protein]. (3R)-3-Hydroxydecanoyl-[acyl-carrier protein] + NADP+ <=> 3-Oxodecanoyl-[acp] + NADPH (R04534, EC 1.1.1.100). Catalysed by 3-oxoacyl-[acyl-carrier protein] reductase: FGL85_00605, FGL85_08305.
15. (3R)-3-Hydroxydecanoyl-[acyl-carrier protein] => trans-Dec-2-enoyl-[acp]. (3R)-3-Hydroxydecanoyl-[acyl-carrier protein] <=> trans-Dec-2-enoyl-[acp] + H2O (R04535, EC 4.2.1.59). Catalysed by 3-hydroxyacyl-[acyl-carrier-protein] dehydratase: fabZ.
16. trans-Dec-2-enoyl-[acp] => Decanoyl-[acp]. Decanoyl-[acp] + NAD+ <=> trans-Dec-2-enoyl-[acp] + NADH + H+ (R04961, EC 1.3.1.9). Catalysed by enoyl-[acyl-carrier protein] reductase II: FGL85_00615.
17. Decanoyl-[acp] + Malonyl-[acyl-carrier protein] => 3-Oxododecanoyl-[acp]. Decanoyl-[acp] + Malonyl-[acyl-carrier protein] <=> 3-Oxododecanoyl-[acp] + CO2 + Acyl-carrier protein (R04963, EC 2.3.1.179). Catalysed by 3-oxoacyl-[acyl-carrier-protein] synthase II: fabF.
18. 3-Oxododecanoyl-[acp] => (3R)-3-Hydroxydodecanoyl-[acyl-carrier protein]. (3R)-3-Hydroxydodecanoyl-[acyl-carrier protein] + NADP+ <=> 3-Oxododecanoyl-[acp] + NADPH + H+ (R04964, EC 1.1.1.100). Catalysed by 3-oxoacyl-[acyl-carrier protein] reductase: FGL85_00605, FGL85_08305.
19. (3R)-3-Hydroxydodecanoyl-[acyl-carrier protein] => trans-Dodec-2-enoyl-[acp]. (3R)-3-Hydroxydodecanoyl-[acyl-carrier protein] <=> trans-Dodec-2-enoyl-[acp] + H2O (R04965, EC 4.2.1.59). Catalysed by 3-hydroxyacyl-[acyl-carrier-protein] dehydratase: fabZ.
20. trans-Dodec-2-enoyl-[acp] => Dodecanoyl-[acyl-carrier protein]. Dodecanoyl-[acyl-carrier protein] + NAD+ <=> trans-Dodec-2-enoyl-[acp] + NADH + H+ (R04724, EC 1.3.1.9). Catalysed by enoyl-[acyl-carrier protein] reductase II: FGL85_00615.
21. Dodecanoyl-[acyl-carrier protein] + Malonyl-[acyl-carrier protein] => 3-Oxotetradecanoyl-[acp]. Dodecanoyl-[acyl-carrier protein] + Malonyl-[acyl-carrier protein] <=> 3-Oxotetradecanoyl-[acp] + CO2 + Acyl-carrier protein (R04726, EC 2.3.1.179). Catalysed by 3-oxoacyl-[acyl-carrier-protein] synthase II: fabF.
22. 3-Oxotetradecanoyl-[acp] => (3R)-3-Hydroxytetradecanoyl-[acyl-carrier protein]. (3R)-3-Hydroxytetradecanoyl-[acyl-carrier protein] + NADP+ <=> 3-Oxotetradecanoyl-[acp] + NADPH + H+ (R04566, EC 1.1.1.100). Catalysed by 3-oxoacyl-[acyl-carrier protein] reductase: FGL85_00605, FGL85_08305.
23. (3R)-3-Hydroxytetradecanoyl-[acyl-carrier protein] => trans-Tetradec-2-enoyl-[acp]. (3R)-3-Hydroxytetradecanoyl-[acyl-carrier protein] <=> trans-Tetradec-2-enoyl-[acp] + H2O (R04568, EC 4.2.1.59). Catalysed by 3-hydroxyacyl-[acyl-carrier-protein] dehydratase: fabZ.
24. trans-Tetradec-2-enoyl-[acp] => Tetradecanoyl-[acp]. Tetradecanoyl-[acp] + NAD+ <=> trans-Tetradec-2-enoyl-[acp] + NADH + H+ (R04966, EC 1.3.1.9). Catalysed by enoyl-[acyl-carrier protein] reductase II: FGL85_00615.
25. Tetradecanoyl-[acp] + Malonyl-[acyl-carrier protein] => 3-Oxohexadecanoyl-[acp]. Tetradecanoyl-[acp] + Malonyl-[acyl-carrier protein] <=> 3-Oxohexadecanoyl-[acp] + CO2 + Acyl-carrier protein (R04968, EC 2.3.1.179). Catalysed by 3-oxoacyl-[acyl-carrier-protein] synthase II: fabF.
26. 3-Oxohexadecanoyl-[acp] => (3R)-3-Hydroxypalmitoyl-[acyl-carrier protein]. (3R)-3-Hydroxypalmitoyl-[acyl-carrier protein] + NADP+ <=> 3-Oxohexadecanoyl-[acp] + NADPH + H+ (R04543, EC 1.1.1.100). Catalysed by 3-oxoacyl-[acyl-carrier protein] reductase: FGL85_00605, FGL85_08305.
27. (3R)-3-Hydroxypalmitoyl-[acyl-carrier protein] => trans-Hexadec-2-enoyl-[acp]. (3R)-3-Hydroxypalmitoyl-[acyl-carrier protein] <=> trans-Hexadec-2-enoyl-[acp] + H2O (R04544, EC 4.2.1.59). Catalysed by 3-hydroxyacyl-[acyl-carrier-protein] dehydratase: fabZ.
28. trans-Hexadec-2-enoyl-[acp] => Hexadecanoyl-[acp]. Hexadecanoyl-[acp] + NAD+ <=> trans-Hexadec-2-enoyl-[acp] + NADH + H+ (R04969, EC 1.3.1.9). Catalysed by enoyl-[acyl-carrier protein] reductase II: FGL85_00615.

Fatty acid biosynthesis, initiation (module M00082, complete in this genome)
1. Acetyl-CoA => Malonyl-CoA. ATP + Acetyl-CoA + HCO3- <=> ADP + Orthophosphate + Malonyl-CoA (R00742, EC 6.4.1.2). Catalysed by acetyl-CoA carboxylase, biotin carboxylase subunit: FGL85_00585; acetyl-CoA carboxylase carboxyl transferase subunit alpha: FGL85_00575; acetyl-CoA carboxylase carboxyl transferase subunit beta: accD (FGL85_00580); acetyl-CoA carboxylase biotin carboxyl carrier protein: accB (FGL85_00595).
2. Malonyl-CoA => Malonyl-[acyl-carrier protein]. Malonyl-CoA + Acyl-carrier protein <=> CoA + Malonyl-[acyl-carrier protein] (R01626, EC 2.3.1.39). Catalysed by [acyl-carrier-protein] S-malonyltransferase: FGL85_00610.
3. From the substrate of step 1: Acetyl-CoA => Acetyl-[acyl-carrier protein]. Reaction R01624. No gene is listed for this step.
4. Acetyl-[acyl-carrier protein] + Malonyl-[acyl-carrier protein] => Acetoacetyl-[acp]. Reaction R04355 (fabF), as in step 1 of module M00083.
- Alternative to steps 3-4: Acetyl-CoA + Malonyl-[acyl-carrier protein] => Acetoacetyl-[acp]. Acetyl-CoA + Malonyl-[acyl-carrier protein] <=> Acetoacetyl-[acp] + CoA + CO2 (R10707, EC 2.3.1.180). Catalysed by 3-oxoacyl-[acyl-carrier-protein] synthase III: FGL85_00455, FGL85_00625.

Further reactions
- (S)-3-Hydroxyhexadecanoyl-CoA <=> 3-Oxopalmitoyl-CoA. (S)-3-Hydroxyhexadecanoyl-CoA + NAD+ <=> 3-Oxopalmitoyl-CoA + NADH + H+ (R04737, EC 1.1.1.35). Catalysed by 3-hydroxyacyl-CoA dehydrogenase: FGL85_11125.
- (S)-3-Hydroxytetradecanoyl-CoA <=> 3-Oxotetradecanoyl-CoA. (S)-3-Hydroxytetradecanoyl-CoA + NAD+ <=> 3-Oxotetradecanoyl-CoA + NADH (R04739, EC 1.1.1.35). Catalysed by 3-hydroxyacyl-CoA dehydrogenase: FGL85_11125.
- (S)-3-Hydroxydodecanoyl-CoA <=> 3-Oxododecanoyl-CoA. (S)-3-Hydroxydodecanoyl-CoA + NAD+ <=> 3-Oxododecanoyl-CoA + NADH + H+ (R04741, EC 1.1.1.35). Catalysed by 3-hydroxyacyl-CoA dehydrogenase: FGL85_11125.
- (S)-Hydroxydecanoyl-CoA <=> 3-Oxodecanoyl-CoA. (S)-Hydroxydecanoyl-CoA + NAD+ <=> 3-Oxodecanoyl-CoA + NADH + H+ (R04743, EC 1.1.1.35). Catalysed by 3-hydroxyacyl-CoA dehydrogenase: FGL85_11125.
- (S)-3-Hydroxyoctanoyl-CoA <=> 3-Oxooctanoyl-CoA. (S)-3-Hydroxyoctanoyl-CoA + NAD+ <=> 3-Oxooctanoyl-CoA + NADH + H+ (R04745, EC 1.1.1.35). Catalysed by 3-hydroxyacyl-CoA dehydrogenase: FGL85_11125.
- (S)-Hydroxyhexanoyl-CoA <=> 3-Oxohexanoyl-CoA. (S)-Hydroxyhexanoyl-CoA + NAD+ <=> 3-Oxohexanoyl-CoA + NADH + H+ (R04748, EC 1.1.1.35). Catalysed by 3-hydroxyacyl-CoA dehydrogenase: FGL85_11125.
- 3-Oxohexanoyl-CoA <=> Butanoyl-CoA + Acetyl-CoA. Acetyl-CoA + Butanoyl-CoA <=> CoA + 3-Oxohexanoyl-CoA (R01177, EC 2.3.1.9). Catalysed by acetyl-CoA C-acetyltransferase: FGL85_03845.
- (S)-3-Hydroxybutanoyl-CoA <=> Acetoacetyl-CoA. (S)-3-Hydroxybutanoyl-CoA + NAD+ <=> Acetoacetyl-CoA + NADH + H+ (R01975, EC 1.1.1.35). Catalysed by 3-hydroxyacyl-CoA dehydrogenase: FGL85_11125.
- Acetoacetyl-CoA <=> Acetyl-CoA. 2 Acetyl-CoA <=> CoA + Acetoacetyl-CoA (R00238, EC 2.3.1.9). Catalysed by acetyl-CoA C-acetyltransferase: FGL85_03845.
- Hexadecanoic acid => Palmitoyl-CoA. ATP + Hexadecanoic acid + CoA <=> AMP + Palmitoyl-CoA + Diphosphate (R01280, EC 6.2.1.3). Catalysed by long-chain-fatty-acid---CoA ligase: FGL85_03840.
- Hexadecanoyl-[acp] => 3-Oxostearoyl-[acp]. Hexadecanoyl-[acp] + Malonyl-[acyl-carrier protein] <=> 3-Oxostearoyl-[acp] + Acyl-carrier protein + CO2 (R07762, EC 2.3.1.179). Catalysed by 3-oxoacyl-[acyl-carrier-protein] synthase II: fabF.
- 3-Oxostearoyl-[acp] => (3R)-3-Hydroxyoctadecanoyl-[acyl-carrier protein]. 3-Oxostearoyl-[acp] + NADPH + H+ <=> (3R)-3-Hydroxyoctadecanoyl-[acyl-carrier protein] + NADP+ (R07763, EC 1.1.1.100). Catalysed by 3-oxoacyl-[acyl-carrier protein] reductase: FGL85_00605, FGL85_08305.
- (3R)-3-Hydroxyoctadecanoyl-[acyl-carrier protein] => (2E)-Octadecenoyl-[acp]. (3R)-3-Hydroxyoctadecanoyl-[acyl-carrier protein] <=> (2E)-Octadecenoyl-[acp] + H2O (R07764, EC 2.3.1.-, 4.2.1.-). Catalysed by 3-hydroxyacyl-[acyl-carrier-protein] dehydratase: fabZ.
- (2E)-Octadecenoyl-[acp] => Octadecanoyl-[acyl-carrier protein]. (2E)-Octadecenoyl-[acp] + NADH + H+ <=> Octadecanoyl-[acyl-carrier protein] + NAD+ (R07765, EC 1.3.1.9). Catalysed by enoyl-[acyl-carrier protein] reductase II: FGL85_00615.

Modules complete in this genome
- beta-Oxidation, acyl-CoA synthesis (M00086)
- Fatty acid biosynthesis, initiation (M00082)
- Fatty acid biosynthesis, elongation (M00083)
